One subsystem of tarmodel_candida (hongzhonglu/AlphaGEM), a genome-scale metabolic model of an organism or community that the file does not name: 3 reactions.
The model file names no subsystems; reactions are grouped by the subsystem or pathway that their identifiers have in BiGG, VMH, KEGG or MetaCyc, so a group may be only a fragment of its pathway.

- H2O + 3'-GMP → guanosine + phosphate in the cytosol. Guanosine 3'-phosphate phosphohydrolase (EC 3.1.3.6), no gene assigned. KEGG R02148; MetaNetX MNXR94936. added after the Biolog update (PR #149); rhea:27862;3'-GMP_P Source
- H2O + 3'-UMP → uridine + phosphate in the cytosol. Uridine 3'-monophosphate phosphohydrolase (EC 3.1.3.6), no gene assigned. KEGG R01877; MetaNetX MNXR94932. added after the Biolog update (PR #149); rhea:27890;3'-UMP_P Source
- H2O + 3'-AMP → adenosine + phosphate in the cytosol. adenosine 3'-phosphate phosphohydrolase (EC 3.1.3.6), no gene assigned. KEGG R01562; MetaNetX MNXR94935. added after the Biolog update (PR #149); rhea:27898;3'-AMP_P Source

Subsystem: Nucleotides and nucleic acids